Cardiolipin Biosynthesis CL(20:5(5Z,8Z,11Z,14Z,17Z)/20:3(11Z,14Z,17Z)/22:5(7Z,10Z,13Z,16Z,19Z)/20:5(5Z,8Z,11Z,14Z,17Z)) (SMP0249131)

Organism: Homo sapiens
Category: Metabolite Pathway / Metabolic

Reactions among these elements
1. Dihydroxyacetone phosphate + NADH => Glycerol 3-phosphate + NAD; catalyst: Glycerol-3-phosphate dehydrogenase [NAD(+)], cytoplasmic (GPD1)
2. Eicosapentaenoyl-CoA + Glycerol 3-phosphate => Coenzyme A + LysoPA(20:5(5Z,8Z,11Z,14Z,17Z)/0:0); catalyst: Glycerol-3-phosphate acyltransferase (GPAM)

Proteins
Glycerol-3-phosphate dehydrogenase [NAD(+)], cytoplasmic (GPD1, P21695); 1-Acyl-sn-glycerol-3-phosphate acyltransferase epsilon (AGPAT5, Q9NUQ2); Phosphatidate cytidylyltransferase 2 (CDS2, O95674); CDP-diacylglycerol--glycerol-3-phosphate 3-phosphatidyltransferase, mitochondrial (PGS1, Q32NB8); Phosphatidylglycerophosphatase and protein-tyrosine phosphatase 1 (PTPMT1, Q8WUK0); Cardiolipin synthase (CRLS1, Q9UJA2); Glycerol-3-phosphate acyltransferase

Genes in the diagram
GPAM

Metabolites
Coenzyme A; Cytidine monophosphate; Cytidine triphosphate; Dihydroxyacetone phosphate; Eicosapentaenoyl-CoA; Eicosatrienoyl-CoA; Glycerol 3-phosphate; Hydrogen Ion; LysoPA(20:5(5Z,8Z,11Z,14Z,17Z)/0:0); NAD; NADH; PG(16:0/16:0); Phosphate; Pyrophosphate; Water

Summary
Cardiolipin (CL) is an important component of the inner mitochondrial membrane where it constitutes about 20% of the total lipid composition. It is essential for the optimal function of numerous enzymes that are involved in mitochondrial energy metabolism (Wikipedia). Cardiolipin biosynthesis occurs mainly in the mitochondria, but there also exists an alternative synthesis route for CDP-diacylglycerol that takes place in the endoplasmic reticulum. This second route may supplement this pathway. All membrane-localized enzymes are coloured dark green in the image. First, dihydroxyacetone phosphate (or glycerone phosphate) from glycolysis is used by the cytosolic enzyme glycerol-3-phosphate dehydrogenase [NAD(+)] to synthesize sn-glycerol 3-phosphate. Second, the mitochondrial outer membrane enzyme glycerol-3-phosphate acyltransferase esterifies an acyl-group to the sn-1 position of sn-glycerol 3-phosphate to form 1-acyl-sn-glycerol 3-phosphate (lysophosphatidic acid or LPA). Third, the enzyme 1-acyl-sn-glycerol-3-phosphate acyltransferase converts LPA into phosphatidic acid (PA or 1,2-diacyl-sn-glycerol 3-phosphate) by esterifying an acyl-group to the sn-2 position of the glycerol backbone. PA is then transferred to the inner mitochondrial membrane to continue cardiolipin synthesis. Fourth, magnesium-dependent phosphatidate cytidylyltransferase catalyzes the conversion of PA into CDP-diacylglycerol. Fifth, CDP-diacylglycerol--glycerol-3-phosphate 3-phosphatidyltransferase synthesizes phosphatidylglycerophosphate (PGP). Sixth, phosphatidylglycerophosphatase and protein-tyrosine phosphatase dephosphorylates PGP to form phosphatidylglycerol (PG). Last, cardiolipin synthase catalyzes the synthesis of cardiolipin by transferring a phosphatidyl group from a second CDP-diacylglycerol to PG. It requires a divalent metal cation cofactor.

References
PMID 16678169, PMID 21173190, PMID 22409430, PMID 18238778, PMID 16460752, PMID 24549054, PMID 7772607, PMID 14702039, PMID 17974005